693988.0 (lanl/friendlyNets): Glycerolipid metabolism
Organism: Bilophila sp. 4_1_30
3 reactions and 12 genes.
The model file names no subsystems; reactions are grouped by the subsystem or pathway that their identifiers have in BiGG, VMH, KEGG or MetaCyc, so a group may be only a fragment of its pathway.

1. ATP:glycerol 3-phosphotransferase (rxn00615_c0), EC 2.7.1.30
   ATP + Glycerol => ADP + H+ + Glycerol-3-phosphate  (cytosol)
   Genes: EGW45185.1

2. Glycerol:NAD+ oxidoreductase (rxn00763_c0), EC 1.1.1.-, 1.1.1.1, 1.1.1.21
   NAD + Glycerol <=> NADH + H+ + D-Glyceraldehyde  (cytosol)
   Genes: EGW42568.1 or EGW45252.1 or EGW44840.1 or EGW45879.1 or EGW45960.1 or EGW46086.1 or EGW44028.1 or EGW42080.1 or EGW45493.1 or EGW45293.1

3. D-Glyceraldehyde:NAD+ oxidoreductase (rxn01286_c0), EC 1.2.1.3
   H2O + NAD + D-Glyceraldehyde => NADH + 2 H+ + Glycerate  (cytosol)
   Genes: EGW43995.1